Vitamin B2 metabolism in Salmonella enterica subsp enterica serovar Montevideo str ATCC BAA710
Subsystem of AGORA2 Salmonella enterica subsp enterica serovar Montevideo str ATCC BAA710, a genome-scale metabolic model of Salmonella enterica subsp enterica serovar Montevideo str ATCC BAA710, version 2.01. It holds 13 reactions and 13 genes.

1. 3,4-Dihydroxy-2-butanone-4-phosphate synthase, EC 4.1.99.12
   D-ribulose 5-phosphate(2-) -> 3,4-dihydroxy-2-butanone 4-phosphate + Formate + proton  (cytosol)
   Genes: 749953.3.1617_6.peg

2. riboflavin synthase, EC 2.5.1.9
   4-(1-D-Ribitylamino)-5-aminouracil + 3,4-dihydroxy-2-butanone 4-phosphate -> 6,7-Dimethyl-8-(1-D-ribityl)lumazine + 2 Water + hydrogenphosphate  (cytosol)
   Genes: 749953.3.3077_8.peg

3. riboflavin synthase, EC 2.5.1.9
   2 6,7-Dimethyl-8-(1-D-ribityl)lumazine -> 4-(1-D-Ribitylamino)-5-aminouracil + Riboflavin  (cytosol)
   Genes: 749953.3.4192_10.peg

4. Riboflavin Kinase, EC 2.7.1.26
   ATP + Riboflavin -> ADP + FMN + proton  (cytosol)
   Genes: 749953.3.3222_17_19.peg

5. FMN Adenylyltransferase, EC 2.7.7.2
   ATP + FMN + proton -> Flavin adenine dinucleotide oxidized + Diphosphate  (cytosol)
   Genes: 749953.3.3222_17_19.peg

6. diaminohydroxyphosphoribosylaminopryrimidine deaminase (25drapp), EC 3.5.4.26
   2,5-Diamino-6-(ribosylamino)-4-(3H)-pyrimidinone 5-phosphate + Water + proton -> 5-Amino-6-(5-phosphoribosylamino)uracil + Ammonium  (cytosol)
   Genes: 749953.3.3076_2_5.peg

7. 5-amino-6-(5-phosphoribosylamino)uracil reductase, EC 1.1.1.193
   5-Amino-6-(5-phosphoribosylamino)uracil + proton + Nicotinamide adenine dinucleotide phosphate - reduced -> 5-Amino-6-(5-phosphoribitylamino)uracil + Nicotinamide adenine dinucleotide phosphate  (cytosol)
   Genes: 749953.3.3076_2_5.peg

8. pyrimidine phosphatase, EC 3.1.3.-
   5-Amino-6-(5-phosphoribitylamino)uracil + Water -> 4-(1-D-Ribitylamino)-5-aminouracil + hydrogenphosphate  (cytosol)

9. Ferroxidase, EC 1.16.3.1
   4 Fe2+ + 4 proton + O2 -> 4 Fe3+ + 2 Water  (cytosol)
   Genes: SEEM710_RS40595

10. GTP cyclohydrolase II, EC 3.5.4.25
   GTP + 3 Water -> 2,5-Diamino-6-hydroxy-4-(5-phosphoribosylamino)-pyrimidine + Formate + 2 proton + Diphosphate  (cytosol)
   Genes: 749953.3.204.peg

11. diaminohydroxyphosphoribosylaminopyrimidine deaminase, EC 3.5.4.26
   2,5-Diamino-6-hydroxy-4-(5-phosphoribosylamino)-pyrimidine + Water + proton -> 5-Amino-6-(5-phosphoribosylamino)uracil + Ammonium  (cytosol)
   Genes: SEEM710_RS37765 and SEEM710_RS37765

12. GTP diphosphokinase, EC 2.7.6.5
   ATP + GTP -> AMP + Guanosine 3-diphosphate 5-triphosphate + proton  (cytosol)
   Genes: SEEM710_RS29635 or SEEM710_RS33430

13. 5-Nucleotidase (dTMP), EC 3.1.3.35, 3.1.3.5, 3.1.3.89
   Water + NMN -> hydrogenphosphate + N-Ribosylnicotinamide  (cytosol)
   Genes: (SEEM710_RS35080 or SEEM710_RS38140) or SEEM710_RS35660

Genes: 749953.3.3076_2_5.peg, 749953.3.1617_6.peg, SEEM710_RS37765, SEEM710_RS40595, 749953.3.3222_17_19.peg, 749953.3.204.peg, SEEM710_RS29635, SEEM710_RS33430, SEEM710_RS35080, SEEM710_RS38140, SEEM710_RS35660, 749953.3.3077_8.peg, 749953.3.4192_10.peg